Phosphatidylcholine Biosynthesis PC(16:0/14:1(9Z)) (SMP0150133)

Organism: Bos taurus
Category: Metabolite Pathway / Metabolic
Propagated by homology from SMP0014304

Description:
Phosphatidylcholines (PC) are a class of phospholipids that incorporate a phosphocholine headgroup into a diacylglycerol backbone. They are the most abundant phospholipid in eukaryotic cell membranes and has both structural and signalling roles. In eukaryotes, there exist two phosphatidylcholine biosynthesis pathways: the Kennedy pathway and the methylation pathway. The Kennedy pathway begins with the direct phosphorylation of free choline into phosphocholine followed by conversion into CDP-choline and subsequently phosphatidylcholine. It is the major synthesis route in animals. The methylation pathway involves the 3 successive methylations of phosphatidylethanolamine to form phosphatidylcholine. The first reaction of the Kennedy pathway involves the cytosol-localized enzyme choline/ethanolamine kinase catalyzing the conversion of choline into phosphocholine. Second, choline-phosphate cytidylyltransferase, localized to the endoplasmic reticulum membrane, catalyzes the conversion of phosphocholine to CDP-choline. Last, choline/ethanolaminephosphotransferase catalyzes phosphatidylcholine biosynthesis from CDP-choline. It requires either magnesium or manganese ions as cofactors. A parallel Kennedy pathway forms phosphatidylethanolamine from ethanolamine - the only difference being a different enzyme, ethanolamine-phosphate cytidylyltransferase, catalyzing the second step. Phosphatidylethanolamine is also synthesized from phosphatidylserine in the mitochondrial membrane by phosphatidylserine decarboxylase. Phosphatidylethanolamine funnels into the methylation pathway in which phosphatidylethanolamine N-methyltransferase (PEMT) then catalyzes three sequential N-methylation steps to convert phosphatidylethanolamine to phosphatidylcholine. PEMT uses S-adenosyl-L-methionine as a methyl donor.

Proteins:
Ethanolamine-phosphate cytidylyltransferase (PCYT2, Q5EA75); Phosphatidylethanolamine N-methyltransferase (PEMT, Q7YRH6); Choline-phosphate cytidylyltransferase; Choline/ethanolamine kinase; Choline/EthanolaminePhosphoTransferase

Genes in the diagram:
CHKA, CHPT1

Metabolites:
Adenosine diphosphate; Adenosine triphosphate; Carbon dioxide; CDP-Choline; CDP-ethanolamine; Choline; Cytidine monophosphate; Cytidine triphosphate; DG(16:0/14:1(9Z)/0:0); Ethanolamine; Hydrogen Ion; O-Phosphoethanolamine; PC(16:0/14:1(9Z)); PE(16:0/14:1(9Z)); PE-NMe(16:0/14:1(9Z)); PE-NMe2(16:0/14:1(9Z)); Phosphorylcholine; PS(16:0/14:1(9Z)); Pyrophosphate; S-Adenosylhomocysteine; S-Adenosylmethionine

Reactions among these elements:
1. Ethanolamine + Adenosine triphosphate => O-Phosphoethanolamine + Adenosine diphosphate + Hydrogen Ion; catalysed by Choline/ethanolamine kinase
2. Cytidine triphosphate + O-Phosphoethanolamine => Pyrophosphate + CDP-ethanolamine; catalysed by Ethanolamine-phosphate cytidylyltransferase (PCYT2)
3. CDP-ethanolamine + DG(16:0/14:1(9Z)/0:0) => Cytidine monophosphate + PE(16:0/14:1(9Z)); catalysed by Choline/ethanolaminephosphotransferase
4. S-Adenosylmethionine + PE(16:0/14:1(9Z)) => S-Adenosylhomocysteine + PE-NMe(16:0/14:1(9Z)); catalysed by Phosphatidylethanolamine N-methyltransferase
5. PE-NMe(16:0/14:1(9Z)) + S-Adenosylmethionine => PE-NMe2(16:0/14:1(9Z)) + S-Adenosylhomocysteine; catalysed by Phosphatidylethanolamine N-methyltransferase
6. S-Adenosylmethionine + PE-NMe2(16:0/14:1(9Z)) => S-Adenosylhomocysteine + PC(16:0/14:1(9Z)); catalysed by Phosphatidylethanolamine N-methyltransferase
7. Choline + Adenosine triphosphate => Phosphorylcholine + Adenosine diphosphate; catalysed by Choline/ethanolamine kinase
8. Phosphorylcholine + Cytidine triphosphate + Hydrogen Ion => CDP-Choline + Pyrophosphate; catalysed by Choline-phosphate cytidylyltransferase (PCYT2)
9. CDP-Choline + DG(16:0/14:1(9Z)/0:0) => Cytidine monophosphate + Hydrogen Ion + PC(16:0/14:1(9Z)); catalysed by Choline/ethanolaminephosphotransferase
10. Phosphorylcholine => CDP-Choline; catalysed by Choline-phosphate cytidylyltransferase A (PCYT2)
11. PS(16:0/14:1(9Z)) => PE(16:0/14:1(9Z)) + Carbon dioxide; catalysed by Phosphatidylserine decarboxylase

References:
PMID 16305752, PMID 19393038, PMID 6859873